One subsystem of iPiccel952 (pnnl/p_celeri_GEM), a genome-scale metabolic model of an organism or community that the file does not name: 84 reactions and 26 genes.

1. 1-Aminocyclopropane-1-carboxylate transport, mitochondria
   1-Aminocyclopropane-1-carboxylate [cytosol] → 1-Aminocyclopropane-1-carboxylate [mitochondrion]
   MetaNetX MNXR94696

2. 2,3-Dihydroxy-3-methylbutanoate transport, mitochondria
   (R)-2,3-Dihydroxy-3-methylbutanoate [cytosol] ⇌ (R)-2,3-Dihydroxy-3-methylbutanoate [mitochondrion]
   MetaNetX MNXR94729

3. 2-Dehydropantoate transport, mitochondria
   2-Dehydropantoate [cytosol] → 2-Dehydropantoate [mitochondrion]
   MetaNetX MNXR94793

4. glycerate transport, mitochondria
   D-Glycerate 2-phosphate [mitochondrion] → D-Glycerate 2-phosphate [cytosol]
   MetaNetX MNXR94826

5. 3-(4-hydroxyphenyl)pyruvate mitochondrial transport via proton symport
   3-(4-Hydroxyphenyl)pyruvate [cytosol] + H+ [cytosol] → 3-(4-Hydroxyphenyl)pyruvate [mitochondrion] + H+ [mitochondrion]
   MetaNetX MNXR94845

6. 3-Methyl-2-oxopentanoate transport, diffusion, mitochondria
   (S)-3-Methyl-2-oxopentanoate [cytosol] ⇌ (S)-3-Methyl-2-oxopentanoate [mitochondrion]
   MetaNetX MNXR94926

7. 4-aminobutanoate transport via diffusion, mitochondria
   4-Aminobutanoate [cytosol] → 4-Aminobutanoate [mitochondrion]
   Rhea 35035, 35036; MetaNetX MNXR94993

8. Gamma-aminobutyric acid permease, mitochondrial
   4-Aminobutanoate [cytosol] + H+ [cytosol] → 4-Aminobutanoate [mitochondrion] + H+ [mitochondrion]
   Rhea 28915, 28916; MetaNetX MNXR94994

9. 4-Methyl-2-oxopentanoate transport via diffusion, mitochondria
   4-Methyl-2-oxopentanoate [cytosol] ⇌ 4-Methyl-2-oxopentanoate [mitochondrion]
   MetaNetX MNXR95035

10. 5-Formyltetrahydrofolate uptake carrier, mitochondria
   5-Formyltetrahydrofolate [cytosol] + H+ [cytosol] ⇌ 5-Formyltetrahydrofolate [mitochondrion] + H+ [mitochondrion]
   Genes: GENE4066728
   MetaNetX MNXR95073

11. 5-Methylthioadenosine transport via diffusion, mitochondria
   5-Methylthioadenosine [cytosol] ⇌ 5-Methylthioadenosine [mitochondrion]
   MetaNetX MNXR95087

12. Acetoacetate transport via diffusion, mitochondria
   Acetoacetate [cytosol] ⇌ Acetoacetate [mitochondrion]
   Rhea 29751, 29752; MetaNetX MNXR95208

13. Acetyl-CoA:CoA antiporter, mitochondrial
   Acetyl-CoA [mitochondrion] + CoA [cytosol] → Acetyl-CoA [cytosol] + CoA [mitochondrion]
   Genes: GENE4065068
   MetaNetX MNXR95224

14. efflux pump for O-acetylserine, mitochondria
   O-Acetyl-L-serine [mitochondrion] → O-Acetyl-L-serine [cytosol]
   Genes: GENE4067960
   Rhea 29659, 29660; MetaNetX MNXR95416

15. acetate transport, mitochondrial
   Acetate [mitochondrion] → Acetate [cytosol]
   Rhea 27814, 27815; MetaNetX MNXR95431

16. beta-alanine transport, mitochondria
   beta-Alanine [cytosol] ⇌ beta-Alanine [mitochondrion]
   MetaNetX MNXR95682

17. Allantoin permease, mitochondrial
   Allantoin [cytosol] + H+ [cytosol] ⇌ Allantoin [mitochondrion] + H+ [mitochondrion]
   MetaNetX MNXR95772

18. allantoate transport via diffusion, mitochondria
   Allantoate [cytosol] ⇌ Allantoate [mitochondrion]
   MetaNetX MNXR95773

19. S-Adenosylmethioninamine transport via diffusion, mitochondria
   S-Adenosylmethioninamine [cytosol] ⇌ S-Adenosylmethioninamine [mitochondrion]
   MetaNetX MNXR95808

20. S-Adenosyl-L-methionine reversible transport, mitochondrial
   S-Adenosyl-L-homocysteine [cytosol] + S-Adenosyl-L-methionine [mitochondrion] ⇌ S-Adenosyl-L-homocysteine [mitochondrion] + S-Adenosyl-L-methionine [cytosol]
   Genes: GENE4064900 or GENE4066817 or GENE4066178
   MetaNetX MNXR95811

21. Asparagine/Na+ symporter, mitochondrial
   L-Asparagine [cytosol] + Sodium [cytosol] → L-Asparagine [mitochondrion] + Sodium [mitochondrion]
   Genes: GENE4062855
   MetaNetX MNXR96057

22. Asparagine/H+ symporter, mitochondrial
   L-Asparagine [cytosol] + H+ [cytosol] → L-Asparagine [mitochondrion] + H+ [mitochondrion]
   Genes: GENE4065087
   MetaNetX MNXR96069

23. Aspartate:Na+ symporter, mitochondrial
   L-Aspartate [cytosol] + Sodium [cytosol] → L-Aspartate [mitochondrion] + Sodium [mitochondrion]
   MetaNetX MNXR96086

24. Amino acid transporter (asp-L), mitochondrial
   L-Aspartate [cytosol] + H+ [cytosol] → L-Aspartate [mitochondrion] + H+ [mitochondrion]
   Genes: GENE4065990

25. citrulline transport via diffusion, mitochondria
   L-Citrulline [cytosol] ⇌ L-Citrulline [mitochondrion]
   MetaNetX MNXR96735

26. (S)-Dihydroorotate transport via diffusion, mitochondria
   (S)-Dihydroorotate [cytosol] ⇌ (S)-Dihydroorotate [mitochondrion]
   MetaNetX MNXR97427

27. D-lactate transport, mitochondrial
   H+ [cytosol] + D-Lactate [cytosol] ⇌ H+ [mitochondrion] + D-Lactate [mitochondrion]

28. ethanol transport to mitochondria (diffusion)
   Ethanol [cytosol] ⇌ Ethanol [mitochondrion]
   Rhea 35267, 35268; MetaNetX MNXR97980

29. butanoyl-CoA transport (mitochondria)
   Butanoyl-CoA [mitochondrion] → Butanoyl-CoA [cytosol]
   MetaNetX MNXR99124

30. FADH2 transport, mitochondria
   FADH2 [cytosol] → FADH2 [mitochondrion]
   MetaNetX MNXR99212

31. FAD transport by free diffusion, mitochondria
   FAD [cytosol] → FAD [mitochondrion]
   MetaNetX MNXR99217

32. formate transport out via proton symport, mitochondrial
   Formate [mitochondrion] + H+ [mitochondrion] → Formate [cytosol] + H+ [cytosol]
   Genes: GENE4068061 or GENE4068061 or GENE4068061
   MetaNetX MNXR99621

33. farnesyl pyrophosphate transport, mitochondria
   trans,trans-Farnesyl diphosphate [cytosol] ⇌ trans,trans-Farnesyl diphosphate [mitochondrion]
   MetaNetX MNXR99646

34. Vacuolar amino acid transporter (gln-L), mitochondrial
   L-Glutamine [cytosol] + H+ [cytosol] → L-Glutamine [mitochondrion] + H+ [mitochondrion]
   Genes: GENE4065087
   MetaNetX MNXR100259

35. Glutamate:gamma-aminobutyrate antiporter, mitochondrial irreversible
   4-Aminobutanoate [cytosol] + L-Glutamate [mitochondrion] → 4-Aminobutanoate [mitochondrion] + L-Glutamate [cytosol]
   Genes: GENE4066713
   Rhea 28919, 28920; MetaNetX MNXR100276

36. glycolate transport, mitochondria
   Glycolate [cytosol] ⇌ Glycolate [mitochondrion]
   Rhea 29447, 29448; MetaNetX MNXR100333

37. GMP transport, mitochondria
   GMP [cytosol] ⇌ GMP [mitochondrion]
   MetaNetX MNXR100386

38. hydrogen peroxide transport via diffusion, mitochondria
   Hydrogen peroxide [cytosol] ⇌ Hydrogen peroxide [mitochondrion]
   MetaNetX MNXR98640

39. hydrogen transport, mitochondria
   H2 [mitochondrion] → H2 [cytosol]
   MetaNetX MNXR100495

40. hco3 transport, mitochondria
   H+ [cytosol] + Bicarbonate [cytosol] → H+ [mitochondrion] + Bicarbonate [mitochondrion]

41. homocysteine transport, mitochondria
   L-Homocysteine [cytosol] ⇌ L-Homocysteine [mitochondrion]
   MetaNetX MNXR100580

42. Hydroxymethylglutaryl-CoA reversible mitochondrial transport
   Hydroxymethylglutaryl-CoA [cytosol] → Hydroxymethylglutaryl-CoA [mitochondrion]
   MetaNetX MNXR100661

43. Vacuolar amino acid transporter (ile-L), mitochondrial
   H+ [cytosol] + L-Isoleucine [cytosol] ⇌ H+ [mitochondrion] + L-Isoleucine [mitochondrion]
   Genes: GENE4065087
   MetaNetX MNXR100822

44. Vacuolar amino acid transporter (leu-L), mitochondrial
   H+ [cytosol] + L-Leucine [cytosol] ⇌ H+ [mitochondrion] + L-Leucine [mitochondrion]
   Genes: GENE4065087
   MetaNetX MNXR101055

45. Dicarboxylate/tricarboxylate carrier (mal:oaa), mitochondrial
   L-Malate [mitochondrion] + Oxaloacetate [cytosol] → L-Malate [cytosol] + Oxaloacetate [mitochondrion]
   Genes: GENE4063427 or GENE4068104 or GENE4062844 or GENE4064394
   MetaNetX MNXR101346

46. 5,10-Methenyltetrahydrofolate uptake carrier, mitochondria
   H+ [cytosol] + 5,10-Methenyltetrahydrofolate [cytosol] → H+ [mitochondrion] + 5,10-Methenyltetrahydrofolate [mitochondrion]
   Genes: GENE4066728
   MetaNetX MNXR101475

47. methionine transport, mitochondria
   L-Methionine [cytosol] ⇌ L-Methionine [mitochondrion]
   MetaNetX MNXR101493

48. 5,10-Methylenetetrahydrofolate uptake carrier, mitochondria
   H+ [mitochondrion] + 5,10-Methylenetetrahydrofolate [mitochondrion] → H+ [cytosol] + 5,10-Methylenetetrahydrofolate [cytosol]
   Genes: GENE4066728
   MetaNetX MNXR101630

49. nadh transport, mitochondrial
   NADH [cytosol] → NADH [mitochondrion]
   MetaNetX MNXR101881

50. nad transport, mitochondrial
   NAD+ [cytosol] → NAD+ [mitochondrion]
   MetaNetX MNXR101900

51. O2 transport (diffusion)
   O2 [cytosol] ⇌ O2 [mitochondrion]
   MetaNetX MNXR102090

52. Dicarboxylate/tricarboxylate carrier (oaa:icit), mitochondrial
   Isocitrate [mitochondrion] + Oxaloacetate [cytosol] → Isocitrate [cytosol] + Oxaloacetate [mitochondrion]
   Genes: GENE4063427 or GENE4068104 or GENE4062844 or GENE4064394
   MetaNetX MNXR102099

53. protoheme transport (mitochondria)
   Protoheme [cytosol] ⇌ Protoheme [mitochondrion]
   MetaNetX MNXR102625

54. phosphate transport, mitochondrial
   H+ [cytosol] + Phosphate [cytosol] → H+ [mitochondrion] + Phosphate [mitochondrion]
   Genes: GENE4063842 or GENE4063842 or GENE4063842
   Rhea 29939, 29940; MetaNetX MNXR102872

55. palmitoyl-CoA transport (mitochondria)
   Palmitoyl-CoA (n-C16:0CoA) [mitochondrion] ⇌ Palmitoyl-CoA (n-C16:0CoA) [cytosol]
   MetaNetX MNXR103046

56. pantothentate transport, mitochondria
   (R)-Pantothenate [cytosol] ⇌ (R)-Pantothenate [mitochondrion]
   Rhea 34975, 34976; MetaNetX MNXR103051

57. Proline/Na+ symporter, mitochondrial
   Sodium [cytosol] + L-Proline [cytosol] → Sodium [mitochondrion] + L-Proline [mitochondrion]
   Genes: GENE4062855 or NF
   Rhea 28967, 28968; MetaNetX MNXR103197

58. Proline/H+ symporter, mitochondrial
   H+ [cytosol] + L-Proline [cytosol] → H+ [mitochondrion] + L-Proline [mitochondrion]
   Genes: GENE4062855 or NF
   MetaNetX MNXR103213

59. putrecine:proton symporter (irreversible), mitochondria
   H+ [cytosol] + Putrescine [cytosol] → H+ [mitochondrion] + Putrescine [mitochondrion]
   Genes: GENE4066713
   Rhea 28891, 28892; MetaNetX MNXR103340

60. Selenite transport via diffusion, mitochondria
   Selenite [cytosol] ⇌ Selenite [mitochondrion]
   Rhea 34891, 34892; MetaNetX MNXR104325

61. Neutral amino acid transporter (ser-L), mitochondrial
   Sodium [cytosol] + L-Serine [cytosol] → Sodium [mitochondrion] + L-Serine [mitochondrion]
   Genes: GENE4062855
   Rhea 29575, 29576; MetaNetX MNXR104346

62. Amino acid transporter (ser-L), mitochondrial
   H+ [cytosol] + L-Serine [cytosol] → H+ [mitochondrion] + L-Serine [mitochondrion]
   Genes: GENE4067293 or GENE4067440 or GENE4067293 or GENE4067440 or GENE4067293 or GENE4067440
   Rhea 28887, 28888; MetaNetX MNXR104352

63. Sulfate:Na+ symporter, mitochondrial
   Sodium [cytosol] + Sulfate [cytosol] ⇌ Sodium [mitochondrion] + Sulfate [mitochondrion]
   MetaNetX MNXR104464

64. spermidine:proton antiporter (reversible), mitochondria
   H+ [mitochondrion] + Spermidine [cytosol] → H+ [cytosol] + Spermidine [mitochondrion]
   Rhea 28735, 28736; MetaNetX MNXR104497

65. Tetrahydrofolate uptake carrier, mitochondria
   H+ [cytosol] + 5,6,7,8-Tetrahydrofolate [cytosol] → H+ [mitochondrion] + 5,6,7,8-Tetrahydrofolate [mitochondrion]
   Genes: GENE4066728
   MetaNetX MNXR104812

66. Neutral amino acid transporter (thr-L), mitochondrial
   Sodium [cytosol] + L-Threonine [cytosol] → Sodium [mitochondrion] + L-Threonine [mitochondrion]
   Genes: GENE4062855
   MetaNetX MNXR104842

67. Amino acid transporter (thr-L), mitochondrial
   H+ [cytosol] + L-Threonine [cytosol] → H+ [mitochondrion] + L-Threonine [mitochondrion]
   Genes: GENE4067293 or GENE4067440 or GENE4067293 or GENE4067440 or GENE4067293 or GENE4067440
   Rhea 28883, 28884; MetaNetX MNXR104850

68. Tyrosine permease, mitochondrial
   H+ [cytosol] + L-Tyrosine [cytosol] → H+ [mitochondrion] + L-Tyrosine [mitochondrion]
   Genes: GENE4065087
   Rhea 28875, 28876; MetaNetX MNXR105003

69. udp intracellular transport, mitochondria
   UDP [cytosol] → UDP [mitochondrion]
   MetaNetX MNXR105076

70. Urate permease, mitochondrial
   H+ [cytosol] + Urate [cytosol] ⇌ H+ [mitochondrion] + Urate [mitochondrion]
   Genes: GENE4068573 or GENE4068573 or GENE4068573 or GENE4068573 or GENE4068573
   MetaNetX MNXR105146

71. Urea active transporter, mitochondrial
   Sodium [cytosol] + Urea [cytosol] ⇌ Sodium [mitochondrion] + Urea [mitochondrion]
   Genes: GENE4066868 or GENE4066868 or GENE4066868
   Rhea 32799, 32800; MetaNetX MNXR105156

72. utp transport, mitochondria
   UTP [mitochondrion] → UTP [cytosol]
   MetaNetX MNXR105175

73. Amino acid transporter (val-L), mitochondrial
   H+ [cytosol] + L-Valine [cytosol] → H+ [mitochondrion] + L-Valine [mitochondrion]
   Genes: GENE4067293 or GENE4067440 or GENE4067293 or GENE4067440 or GENE4067293 or GENE4067440
   MetaNetX MNXR105188

74. mm transport diffusion mitochondrial
   Methylmalonate [cytosol] ⇌ Methylmalonate [mitochondrion]

75. agm transport diffusion mitochondrial
   Agmatine [cytosol] ⇌ Agmatine [mitochondrion]

76. Transport of 3aib D into mitochondria
   D-3-Amino-isobutanoate [cytosol] → D-3-Amino-isobutanoate [mitochondrion]
   MetaNetX MNXR94852

77. Citrate transport mitochondrial
   Citrate [cytosol] + Phosphoenolpyruvate [mitochondrion] → Citrate [mitochondrion] + Phosphoenolpyruvate [cytosol]
   MetaNetX MNXR96754

78. 3-Methyl-2-oxobutanoate transport, mitochondria
   3-Methyl-2-oxobutanoate [mitochondrion] → 3-Methyl-2-oxobutanoate [cytosol]
   MetaNetX MNXR94924

79. arginine transport, mitochondria
   L-Arginine [cytosol] → L-Arginine [mitochondrion]

80. mitochondrial basic amino acid transporter, orn for arg-L
   L-Arginine [mitochondrion] + L-Ornithine [cytosol] → L-Arginine [cytosol] + L-Ornithine [mitochondrion]
   Genes: GENE4062919 or GENE4062919
   Rhea 34991, 34992; MetaNetX MNXR95946

81. dicarboxylate transport, mitochondrial
   L-Malate [mitochondrion] + Succinate [cytosol] → L-Malate [cytosol] + Succinate [mitochondrion]
   Rhea 29327, 29328; MetaNetX MNXR97456

82. Succinate/fumarate antiporter, mitochondrial
   Fumarate [cytosol] + Succinate [mitochondrion] → Fumarate [mitochondrion] + Succinate [cytosol]
   Genes: GENE4062844 or GENE4064173 or GENE4065289 or GENE4063425 or GENE4072362
   Rhea 29323, 29324; MetaNetX MNXR104633

83. Neutral amino acid transporter (gly), mitochondrial
   Glycine [mitochondrion] + Sodium [mitochondrion] → Glycine [cytosol] + Sodium [cytosol]
   Genes: GENE4062855
   MetaNetX MNXR100351

84. Amino acid transporter (gly), mitochondrial
   Glycine [cytosol] + H+ [cytosol] → Glycine [mitochondrion] + H+ [mitochondrion]
   Genes: GENE4067293 or GENE4067440 or GENE4067293 or GENE4067440 or GENE4067293 or GENE4067440
   MetaNetX MNXR100371

Genes: GENE4066728, GENE4065068, GENE4067960, GENE4064900, GENE4066817, GENE4066178, GENE4062855, GENE4065087, GENE4065990, GENE4068061, GENE4066713, GENE4067293, GENE4067440, GENE4063427, GENE4068104, GENE4062844, GENE4064394, GENE4062919, GENE4063842, NF, GENE4064173, GENE4065289, GENE4063425, GENE4072362, GENE4068573, GENE4066868

Subsystem: Transport, mitochondrial